One subsystem of Pseudomonas_E_yamanorum_MAG_02__testmultiplegenomes_RAST_fbamodel_SEED_model (TheMEMOLab/SalmonMicrobialGenomeAtlas_SMGA), a genome-scale metabolic model of an organism or community that the file does not name: 6 reactions and 8 genes.
The model file names no subsystems; reactions are grouped by the subsystem or pathway that their identifiers have in BiGG, VMH, KEGG or MetaCyc, so a group may be only a fragment of its pathway.

reaction | equation | compartment | EC | gene rule | PMID
Galactitol:NAD+ 2-oxidoreductase | NAD + Dulcose ⇌ NADH + H+ + D-Tagatose | cytosol_0 | 1.1.1.16 | Pseudomonas_E_yamanorum_MAG_02__testmultiplegenomes.RAST.CDS.130 | -
D-Galactonate hydro-lyase | D-Galactonate → H2O + 2-Dehydro-3-deoxy-D-galactonate | cytosol_0 | 4.2.1.6 | Pseudomonas_E_yamanorum_MAG_02__testmultiplegenomes.RAST.CDS.1969 or Pseudomonas_E_yamanorum_MAG_02__testmultiplegenomes.RAST.CDS.3376 or Pseudomonas_E_yamanorum_MAG_02__testmultiplegenomes.RAST.CDS.4357 | -
ATP:2-dehydro-3-deoxy-galactonokinase | ATP + 2-Dehydro-3-deoxy-D-galactonate → ADP + H+ + 2-Dehydro-3-deoxy-D-galactonate 6-phosphate | cytosol_0 | 2.7.1.178, 2.7.1.58 | Pseudomonas_E_yamanorum_MAG_02__testmultiplegenomes.RAST.CDS.3374 | -
2 dehydro 3 deoxy D galactonate 6 phosphate D glyceraldehyde 3 phosphate lyase pyruvate forming | 2-Dehydro-3-deoxy-D-galactonate 6-phosphate ⇌ Pyruvate + Glyceraldehyde3-phosphate | cytosol_0 | 4.1.2.21, 4.1.2.55 | Pseudomonas_E_yamanorum_MAG_02__testmultiplegenomes.RAST.CDS.3375 | -
UDPglucose 4-epimerase | UDP-glucose ⇌ UDP-galactose | cytosol_0 | 5.1.3.2 | Pseudomonas_E_yamanorum_MAG_02__testmultiplegenomes.RAST.CDS.1920 | -
N-Acetyl-D-galactosamine 6-phosphate amidohydrolase | H2O + N-Acetyl-D-galactosamine 6-phosphate ⇌ Acetate + D-Galactosamine 6-phosphate | cytosol_0 | 3.5.1.25 | Pseudomonas_E_yamanorum_MAG_02__testmultiplegenomes.RAST.CDS.5101 | -

Subsystem: Galactose metabolism